2702.521 (emmamglass/bacterialvaginosis_interactions), a genome-scale metabolic model of Gardnerella vaginalis: subsystems with one or two reactions
The model file names no subsystems; reactions are grouped by the subsystem or pathway that their identifiers have in BiGG, VMH, KEGG or MetaCyc, so a group may be only a fragment of its pathway.
The model names genes by KEGG entries, such as aai:AARI_04680. These are probably homologs, not this organism's own genes.

molybdenum cofactor biosynthesis
- Molybdate + 5'-O-{[({[(5aR,8R,9aR)-2-amino-4-oxo-6-sulfanyl-7-sulfido-3,5,5a,8,9a,10-hexahydro-4H-pyrano[3,2-g]pteridin-8-yl]methoxy}phosphinato)oxy]phosphinato}adenosine + H+ <=> Mo-molybdopterin + AMP + H2O in the cytosol. Adenylyl-Molybdopterin:Molybdate Molybdate Transferase (Amp-Forming) (EC 2.10.1.1), encoded by aai:AARI_04680 or iva:Isova_2221.

Aminoacyl-tRNA biosynthesis
- Glu-tRNA(Gln) + H2O + ATP + L-Glutamine <=> Gln-tRNA(Gln) + ADP + Phosphate + L-Glutamate + H+ in the cytosol. Glu-Trna(Gln):L-Glutamine Amido-Ligase(Adp-Forming) (EC 6.3.5.7), encoded by gva:HMPREF0424_0106 or gvg:HMPREF0421_20065 or gvg:HMPREF0421_20064.
- Asn-tRNA(Asn) + ADP + Phosphate + L-Glutamate + 2 H+ <=> Asp-tRNA(Asn) + H2O + ATP + L-Glutamine in the cytosol. Asp-tRNA(Asn):L-glutamine amido-ligase (ADP-forming) (EC 6.3.5.6), encoded by gva:HMPREF0424_0106 or gvg:HMPREF0421_20065 or gvg:HMPREF0421_20064.

Chlorocyclohexane and chlorobenzene degradation
- Chloroacetic acid + H2O <=> Cl- + H+ + Glycolate in the cytosol. Chloroacetic acid halidohydrolase (EC 3.8.1.2, 3.8.1.3), encoded by gvg:HMPREF0421_20683.

Limonene and pinene degradation
- (4S,7R)-4-Isopropenyl-7-methyl-2-oxo-oxepanone + H2O => (3S)-6-Hydroxy-3-isopropenyl-heptanoate + H+ in the cytosol. 4-isopropenyl-7-methyloxepan-2-one lactonohydrolase (EC 3.1.1.83), encoded by lmoi:VV02_08280.

Caprolactam degradation
- 2-Oxepanone + H2O => 6-Hydroxyhexanoate + H+ in the cytosol. epsilon-Caprolactone lactonohydrolase (EC 3.1.1.-, 3.1.1.17), encoded by lmoi:VV02_08280.

D-Alanine metabolism
- L-Alanine <=> D-Alanine in the cytosol. ALAR (EC 5.1.1.1), encoded by gvg:HMPREF0421_20911 or rrs:RoseRS_2559.
- 2 D-Alanine + ATP => Ala-Ala + ADP + Phosphate + H+ in the cytosol. ALAALAr (EC 6.3.2.4), encoded by gvg:HMPREF0421_20313.

Biotin metabolism
- BIOT + ATP => Biotinyl-5-AMP + PPi in the cytosol. Biotin:CoA ligase (AMP-forming) (EC 6.2.1.11, 6.3.4.10, 6.3.4.11), encoded by gvh:HMPREF9231_1192 or dga:DEGR_01000.
- Apo-[carboxylase] + Biotinyl-5-AMP <=> Holo-[carboxylase] + AMP + 2 H+ in the cytosol. Biotinyl-5'-AMP:apo-[carboxylase] ligase (AMP-forming) (EC 6.3.4.10, 6.3.4.11, 6.3.4.15), encoded by gvh:HMPREF9231_1192 or dga:DEGR_01000.

Steroid hormone biosynthesis
- Estrone 3-sulfate + H2O => Estrone + Sulfate + H+ in the cytosol. Estrone 3-sulfate sulfohydrolase (EC 3.1.6.1, 3.1.6.2), encoded by vir:X953_15095.

N-Glycan biosynthesis
- GDP-mannose + Dolichyl phosphate + H+ <=> Dolichyl phosphate D-mannose + GDP in the cytosol. GDPmannose:dolichyl-phosphate O-beta-D-mannosyltransferase (EC 2.4.1.83), encoded by clg:Calag_0379.

Pentose and glucuronate interconversions
- UTP + Glucose-1-phosphate <=> PPi + UDP-glucose in the cytosol. GALU (EC 2.7.7.9), encoded by gvh:HMPREF9231_0746.
- 2-Dehydro-3-deoxy-D-xylonate <=> Glycolaldehyde + Pyruvate in the cytosol. 2-Dehydro-3-Deoxy-D-Pentonate Glycolaldehyde-Lyase (Pyruvate-Forming) (EC 4.1.2.28), encoded by est:DN752_12410 or gvh:HMPREF9231_0874.

Fatty Acid Degradation
- 2 Acetyl-CoA <=> Acetoacetyl-CoA + CoA in the cytosol. Acetyl-Coa C-Acyltransferase, Putative / 3-Ketoacyl-Coa Thiolase, Putative (EC 2.3.1.9), encoded by gvh:HMPREF9231_0432.
- 1-Alcohol + NAD <=> RCHO + NADH + H+ in the cytosol. primary_alcohol:NAD+ oxidoreductase (EC 1.1.1.1, 1.1.1.71), encoded by gvh:HMPREF9231_0240 or gvg:HMPREF0421_20841.

Fatty acid elongation
- Butyryl-CoA + Acetyl-CoA <=> 3-Oxohexanoyl-CoA + CoA in the cytosol. Acetyl-Coa C-Acyltransferase, Putative / 3-Ketoacyl-Coa Thiolase, Putative (EC 2.3.1.16, 2.3.1.9), encoded by gvh:HMPREF9231_0432.

Methane metabolism
- Glycerone-phosphate + Glyceraldehyde3-phosphate <=> D-fructose-1,6-bisphosphate in the cytosol. Fructose-Bisphosphate Aldolase, Putative (EC 4.1.2.13), encoded by gvg:HMPREF0421_20056.
- CO2 + 3 H+ + Reducedferredoxin <=> CO + H2O + Oxidizedferredoxin in the cytosol. carbon-monoxide,water:ferredoxin oxidoreductase (EC 1.2.7.4), encoded by cthm:CFE_0172.

superpathway of seleno-compound metabolism
- O-Acetyl-L-serine + Selenide <=> Selenocysteine + Acetate in the cytosol. O3-Acetyl-L-serine acetate-lyase (adding hydrogen sulfide) (EC 2.5.1.47), encoded by pfla:Pflav_073950 or gvg:HMPREF0421_21031.

Inositol phosphate metabolism
- Inositol 1-phosphate + H2O => L-Inositol + Phosphate in the cytosol. 1D-myo-Inositol 1-phosphate phosphohydrolase (EC 3.1.3.25), encoded by gvg:HMPREF0421_20796.
- Inositol 4-phosphate + H2O => Phosphate + L-Inositol in the cytosol. 1D-myo-Inositol 4-phosphate phosphohydrolase (EC 3.1.3.25), encoded by gvg:HMPREF0421_20796.

Butirosin and neomycin biosynthesis
- NADPH + FMN + H+ <=> FMNH2 + NADP in the cytosol. FMN reductase (EC 1.5.1.-, 1.5.1.29, 1.5.1.38), encoded by gvh:HMPREF9231_0112.

Styrene degradation
- Acrylamide + H2O => Acrylate + NH3 in the cytosol. Acrylamidase (EC 3.5.1.4), encoded by vei:Veis_0353 or lagg:B0E33_10030.

Tryptophan metabolism
- Indole-3-acetamide + H2O => Indoleacetate + NH3 in the cytosol. Indole Acetamide Hydrolase (EC 3.5.1.4), encoded by vei:Veis_0353 or lagg:B0E33_10030.
- Serotonin + Acetyl-CoA => N-Acetylserotonin + CoA + H+ in the cytosol. Acetyl-CoA:aralkylamine N-acetyltransferase (EC 2.3.1.87), encoded by sff:FOB90_08355.

Cyanoamino acid metabolism
- H2O + (R)-Prunasin <=> Mandelonitrile + ALPHA-D-GLUCOSE in the cytosol. (R)-Prunasin beta-D-glucohydrolase (EC 3.2.1.118), encoded by now:GBF35_11770.
- (R)-Prunasin + ALPHA-D-GLUCOSE <=> (R)-Amygdalin + H2O in the cytosol. amygdalin beta-glucosidase (EC 3.2.1.117), encoded by now:GBF35_11770.

Phenylpropanoid biosynthesis
- beta-D-Glucosyl-2-coumarinate + H2O <=> 2-Coumarinate + beta-D-Glucose in the cytosol. Beta-D-Glucosyl-2-Coumarinate Glucohydrolase (EC 3.2.1.21), encoded by now:GBF35_11770.

Chloroalkane and chloroalkene degradation
- cis-3-Chloro-2-propene-1-ol + NAD <=> cis-3-Chloroallyl aldehyde + NADH + H+ in the cytosol. cis-3-Chloro-2-propene-1-ol:NAD+ oxidoreductase (EC 1.1.1.1), encoded by gvh:HMPREF9231_0240 or gvg:HMPREF0421_20841.
- Ethyne + H2O + ATP + H+ + Reducedferredoxin <=> Ethylene + ADP + Phosphate + Oxidizedferredoxin in the cytosol. Reduced Ferredoxin:Acetylene Oxidoreductase (Atp-Hydrolysing) (EC 1.18.6.1), encoded by mmob:F6R98_04795 or cyp:PCC8801_1785.

Naphthalene degradation
- (2-Naphthyl)methanol + NAD <=> 2-Naphthaldehyde + NADH + H+ in the cytosol. Alcohol:Nad+ Oxidoreductase (EC 1.1.1.1), encoded by gvh:HMPREF9231_0240 or gvg:HMPREF0421_20841.
- 1-Naphthalenemethanol + NAD <=> 1-Naphthaldehyde + NADH + H+ in the cytosol. 1-Hydroxymethylnaphthalene:Nad+ Oxidoreductase (EC 1.1.1.1), encoded by gvh:HMPREF9231_0240 or gvg:HMPREF0421_20841.

Glutathione metabolism
- R-S-Cysteinylglycine + H2O <=> R-S-Alanine + Glycine in the cytosol. Cytosol Aminopeptidase (EC 3.4.11.1, 3.4.11.2, 3.4.11.23), encoded by gvg:HMPREF0421_21190.
- Cys-Gly + H2O <=> Glycine + L-Cysteine in the cytosol. L-cysteinylglycine dipeptidase (EC 3.4.11.1, 3.4.11.2, 3.4.11.23), encoded by gvg:HMPREF0421_21190.

Ascorbate and aldarate metabolism
- L-Ascorbate + Protein N-pros-phosphohistidine <=> L-Ascorbate 6-phosphate + Protein histidine in the cytosol. rxn07486 (EC 2.7.1.69), encoded by gvh:HMPREF9231_0676.

Biosynthesis of ansamycins
- Aminofructose 6-phosphate + ribose-5-phosphate <=> Iminoerythrose 4-phosphate + Sedoheptulose7-phosphate in the cytosol. 1-deoxy-1-imino-D-erythrose 4-phosphate synthase (EC 2.2.1.1), encoded by apv:Apar_0129 or gva:HMPREF0424_0902.

Histidine metabolism
- imidazole acetol-phosphate + L-Glutamate <=> L-histidinol-phosphate + 2-Oxoglutarate in the cytosol. 5-Amino-2-oxopentanoate:2-oxoglutarate aminotransferase (EC 2.6.1.9), encoded by gvg:HMPREF0421_21299.

Synthesis and degradation of ketone bodies
- H2O + Acetyl-CoA + Acetoacetyl-CoA => HMG-CoA + CoA + H+ in the cytosol. Hydroxymethylglutaryl Coa Synthase, Mitochondrial (EC 2.3.3.10, 4.1.3.5), encoded by gvh:HMPREF9231_0430.

Glycosphingolipid biosynthesis - ganglio series
- GM2 + H2O <=> N-Acetyl-beta-D-galactosamine + GM3 in the cytosol. N-Acetyl-D-galactosaminyl-(N-acetylneuraminyl)-D-galactosyl-D- glucosylceramide N-acetylhexosaminohydrolase (EC 3.2.1.52), encoded by acel:acsn021_26320 or gdj:Gdia_1396.

S-methyl-5'-thioadenosine degradation III
- H2O + H+ + 5-Methylthioadenosine <=> 5'-Deoxy-5'-methylthioinosine + NH3 in the cytosol. S-Methyl-5'-Thioadenosine Amidohydrolase (EC 3.5.4.31), encoded by tgg:A3K92_09005.

Retinol metabolism
- Retinol + NAD <=> Retinal + NADH + H+ in the cytosol. Retinol Dehydrogenase (EC 1.1.1.1, 1.1.1.105), encoded by gvg:HMPREF0421_20841.

Sulfur metabolism
- Alkanesulfonate + O2 + FMNH2 <=> H2O + FMN + Sulfite + RCHO in the cytosol. alkanesulfonate, reduced-FMN:oxygen oxidoreductase (EC 1.14.14.5), encoded by pam:PANA_1376.

enterobacterial common antigen biosynthesis
- UDP-N-acetylglucosamine + Undecaprenylphosphate <=> Undecaprenyl diphospho N-acetyl-glucosamine + UMP in the cytosol. Udp-N-Acetyl-D-Glucosamine:Undecaprenyl-Phosphate N-Acetyl-D-Glucosamine Phosphotransferase (EC 2.7.8.33), encoded by gvg:HMPREF0421_20944.

base-degraded thiamine salvage
- NH3 + Toxopyrimidine => (4-amino-2-methylpyrimidin-5-yl)methanaminium + H2O + H+ in the cytosol. 4-amino-5-aminomethyl-2-methylpyrimidine aminohydrolase (EC 3.5.99.2), encoded by gvh:HMPREF9231_0569.

cyanate degradation
- H+ + H2CO3 <=> H2O + CO2 in the cytosol. Carbonic acid hydro-lyase (EC 4.2.1.1), encoded by gvh:HMPREF9231_0030.

lactose degradation II
- 3-Ketolactose + H2O <=> 3-Keto-beta-D-galactose + beta-D-Glucose in the cytosol. 3-Ketolactose Hydrolase (EC 3.2.1.23), encoded by lrs:PX52LOC_03356 or nao:Y958_30200.

pyoverdine I biosynthesis
- L-Lysine + L-2,4-Diaminobutyrate + 2 N5-formyl-N5-hydroxy-L-ornithine + 11 ATP + L-Glutamate + L-Arginine + 2 L-Serine + L-Tyrosine + 2 L-Threonine <=> ferribactin + H2O + 11 PPi + 11 AMP + 22 H+ in the cytosol. rxn42091_c, no gene assigned.
- 2 N5-formyl-N5-hydroxy-L-ornithine + L-Glutamate + L-Lysine + L-Arginine + 2 L-Serine + L-Tyrosine + 2 L-Threonine + L-2,4-Diaminobutyrate <=> ferribactin + 12 H2O in the cytosol. RXN-11126, no gene assigned.

archaetidylserine and archaetidylethanolamine biosynthesis
- 16 Oxidized-ferredoxins + (2S)-2,3-bis{[(3R,7R,11R)-3,7,11,15-tetramethylhexadecyl]oxy}propyl phosphate <=> 2,3-Bis-O-(geranylgeranyl)glycerol 1-phosphate + 16 Reduced-ferredoxins + 16 H+ in the cytosol. rxn45744_c, no gene assigned.
- 8 NAD(P)+ + (2S)-2,3-bis{[(3R,7R,11R)-3,7,11,15-tetramethylhexadecyl]oxy}propyl phosphate <=> 8 H+ + 2,3-Bis-O-(geranylgeranyl)glycerol 1-phosphate + 8 NADH-P-OR-NOP in the cytosol. rxn46348_c (EC 1.3.1.101), no gene assigned.

hypotaurine degradation
- Hypotaurine + Pyruvate <=> 2-sulfinoacetaldehyde + L-Alanine in the cytosol. rxn42436_c (EC 2.6.1.77), no gene assigned.
- 2-sulfinoacetaldehyde + H2O <=> Acetaldehyde + Sulfite in the cytosol. rxn44232_c, no gene assigned.

Carotenoid biosynthesis
- 4,4'-Diaponeurosporene + 3 FADH2 => Dehydrosqualene + 3 FAD in the cytosol. 4,4'-Diapophytoene:Fad Oxidoreductase (EC 1.3.8.o), no gene assigned.
- Dehydrosqualene => 4,4'-Diaponeurosporene + 6 H+ in the cytosol. 4,4'-Diapophytoene:Fad Oxidoreductase (EC 1.3.8.2), no gene assigned.

superpathway of ergosterol biosynthesis I
- NADH-P-OR-NOP + 2 Farnesyldiphosphate <=> Supraene + NAD(P)+ + 2 PPi + H+ in the cytosol. squalene synthase (EC 2.5.1.21), no gene assigned.

cellulose degradation I (cellulosome)
- Cellotetraose + 3 H2O <=> 4 D-Glucose in the cytosol. rxn46555_c, no gene assigned.

fructoselysine and psicoselysine degradation
- fructoselysine + ATP <=> Fructoselysine 6-phosphate + ADP + H+ in the cytosol. rxn11510 (EC 2.7.1.-, 2.7.1.218), no gene assigned.

poly(ribitol phosphate) wall teichoic acid biosynthesis I (B. subtilis)
- Undecaprenyl diphospho N-acetyl-glucosamine + UDP-N-acetyl-D-mannosamine <=> N-Acetyl-beta-D-mannosaminyl-1,4-N-acetyl-D- glucosaminyldiphosphoundecaprenol + UDP in the cytosol. Udp-N-Acetyl-D-Mannosamine:N-Acetyl-Beta-D-Glucosaminyldiphosphoundecaprenol Beta-1,4-N-Acetylmannosaminyltransferase (EC 2.4.1.187), no gene assigned.

L-methionine biosynthesis IV (archaea)
- 3 H+ + H2S + L-Aspartate4-semialdehyde + 2 Reduced-ferredoxins <=> H2O + Homocysteine + 2 Oxidized-ferredoxins in the cytosol. rxn41427_c (EC 2.8.1.m), no gene assigned.

indole-3-acetate degradation
- O2 + 3 H+ + Anthranilate + NADH-P-OR-NOP <=> Catechol + CO2 + NH3 + NAD(P)+ in the cytosol. Anthranilate Hydroxylase (EC 1.14.12.1), no gene assigned.

assimilatory sulfate reduction II
- 3 H2O + H2S + 6 Oxidized-ferredoxins <=> 6 H+ + Sulfite + 6 Reduced-ferredoxins in the cytosol. SULFITE-REDUCTASE-FERREDOXIN-RXN (EC 1.8.7.1), no gene assigned.

superpathway of phospholipid biosynthesis I (bacteria)
- Glycerol-3-phosphate + strcoa <=> CoA + 1-octadecanoyl-sn-glycerol 3-phosphate in the cytosol. Rxnqt-4383.M (EC 2.3.1.15), no gene assigned.

iron reduction and absorption
- 2 Fe2+ [extracellular] <=> 2 Fe2+ [cytosol]. RXN-9458.ce, no gene assigned.

hydrogen production I
- NAD + 2 H2 + 2 Oxidized-ferredoxins <=> NADH + 3 H+ + 2 Reduced-ferredoxins in the cytosol. bifurcating [FeFe] hydrogenase (EC 1.12.1.4), no gene assigned.